TRUNC_070 (petemeng/metagenomics-best-practices): taurine biosynthesis I
Organism: an organism or community that the file does not name
4 reactions and 1 gene.

1. hypotaurine:NAD+ oxidoreductase, EC 1.14.13.8
   H2O + NAD + Hypotaurine <=> H+ + NADH + Taurine  (cytosol)
   Genes: TRUNC_070__k141_19657_9

2. N,N-dimethylaniline,NADPH:oxygen oxidoreductase(N-oxide-forming), EC 1.14.13.8
   H+ + O2 + NADPH + N,N-Dimethylaniline <=> H2O + NADP + N,N-Dimethylaniline N-oxide  (cytosol)
   Genes: TRUNC_070__k141_19657_9

3. N,N,N-trimethylamine,NADPH:oxygen oxidoreductase (N-oxide-forming), EC 1.14.13.8
   O2 + NADH + (CH3)3N => H2O + NAD + (CH3)3NO  (cytosol)
   Genes: TRUNC_070__k141_19657_9

4. tamoxifen,NADPH:oxygen oxidoreductase (N-oxide-forming), EC 1.14.13.8
   O2 + NADPH + Tamoxifen <=> H2O + NADP + Tamoxifen N-oxide  (cytosol)
   Genes: TRUNC_070__k141_19657_9